A KEGG organism pathway
Organism: Nitratidesulfovibrio vulgaris DP4 (Prokaryotes > Bacteria > Thermodesulfobacteriota > Nitratidesulfovibrio)
Projected from a reference pathway through KEGG orthologs, so not all of it need apply to this organism.

Reactions
  2,4-Diamino-6-nitrotoluene <=> 2,4-Diamino-6-hydroxylaminotoluene (R08034, EC 1.12.99.6, 1.2.7.4). Catalysed by anaerobic carbon-monoxide dehydrogenase iron sulfur subunit: Dvul_0962; anaerobic carbon-monoxide dehydrogenase catalytic subunit: Dvul_1133; hydrogenase large subunit: Dvul_1248; hydrogenase small subunit: Dvul_1249.
  2,4-Diamino-6-hydroxylaminotoluene <=> 2,4,6-Triaminotoluene (R08035, EC 1.8.1.22). Catalysed by dissimilatory sulfite reductase alpha subunit: Dvul_2532; dissimilatory sulfite reductase beta subunit: Dvul_2531.

This pathway is Nitrotoluene degradation - Nitratidesulfovibrio vulgaris DP4.
KEGG pathway dvl00633
Class: Metabolism > Xenobiotics biodegradation and metabolism
